Gut microbiome atlas model msp_1046: Alanine, aspartate and glutamate metabolism
Organism: Clostridium tertium (metagenomic species pangenome msp_1046)
18 reactions.
The model file names no subsystems; reactions are grouped by the subsystem or pathway that their identifiers have in BiGG, VMH, KEGG or MetaCyc, so a group may be only a fragment of its pathway.

- NADPH + NH3 + 2-Oxoglutarate + H+ => H2O + NADP + L-Glutamate in the cytosol. L-Glutamate:NADP+ oxidoreductase (deaminating) (EC 1.4.1.3, 1.4.1.4), no gene assigned.
- ATP + NH3 + L-Glutamate => ADP + Phosphate + L-Glutamine + H+ in the cytosol. L-Glutamate:ammonia ligase (ADP-forming) (EC 6.3.1.2), no gene assigned.
- NADPH + 2-Oxoglutarate + L-Glutamine + H+ => NADP + 2 L-Glutamate in the cytosol. L-Glutamate:NADP+ oxidoreductase (transaminating) (EC 1.4.1.13), no gene assigned.
- L-Glutamate + H+ => CO2 + GABA in the cytosol. L-Glutamate 1-carboxy-lyase (EC 4.1.1.15, 4.1.1.19), no gene assigned.
- 2-Oxoglutarate + GABA <=> L-Glutamate + 4-Oxobutanoate in the cytosol. 4-Aminobutanoate:2-oxoglutarate aminotransferase (EC 2.6.1.19), no gene assigned.
- 2-Oxoglutarate + L-Aspartate <=> L-Glutamate + Oxaloacetate in the cytosol. L-Aspartate:2-oxoglutarate aminotransferase (EC 2.6.1.1), no gene assigned.
- H2O + L-Glutamine => NH3 + L-Glutamate in the cytosol. L-Glutamine amidohydrolase (EC 3.5.1.2, 3.5.1.38, 6.3.5.5), no gene assigned.
- H2O + ATP + L-Aspartate + L-Glutamine => PPi + AMP + L-Glutamate + L-Asparagine in the cytosol. L-aspartate:L-glutamine amido-ligase (AMP-forming) (EC 6.3.5.4), no gene assigned.
- H2O + L-Asparagine => NH3 + L-Aspartate in the cytosol. L-Asparagine amidohydrolase (EC 3.5.1.1, 3.5.1.38), no gene assigned.
- H2O + O2 + L-Aspartate => NH3 + H2O2 + Oxaloacetate in the cytosol. L-Aspartic acid:oxygen oxidoreductase (deaminating) (EC 1.4.3.2, 1.4.3.16), no gene assigned.
- L-Aspartate + H+ => CO2 + L-Alanine in the cytosol. L-Aspartate 4-carboxy-lyase (EC 4.1.1.12), no gene assigned.
- L-Alanine + Glyoxalate <=> Pyruvate + Glycine in the cytosol. L-Alanine:glyoxylate aminotransferase (EC 2.6.1.44), no gene assigned.
- NADH + NH3 + Pyruvate + H+ => H2O + NAD + L-Alanine in the cytosol. L-Alanine:NAD+ oxidoreductase (deaminating) (EC 1.4.1.1), no gene assigned.
- ATP + NH3 + L-Aspartate => PPi + AMP + L-Asparagine in the cytosol. L-Aspartate:ammonia ligase (AMP-forming) (EC 6.3.1.1), no gene assigned.
- L-Aspartate => NH3 + Fumarate in the cytosol. L-Aspartate ammonia-lyase (EC 3.5.1.38, 4.3.1.1), no gene assigned.
- ATP + L-Aspartate + Citrulline <=> PPi + AMP + L-Argininosuccinate in the cytosol. L-Citrulline:L-aspartate ligase (AMP-forming) (EC 6.3.4.5), no gene assigned.
- L-Argininosuccinate => L-Arginine + Fumarate in the cytosol. N-(L-Argininosuccinate) arginie-lyase (EC 4.3.2.1), no gene assigned.
- L-Glutamine + D-fructose-6-phosphate => L-Glutamate + D-Glucosamine phosphate in the cytosol. L-Glutamine:D-fructose-6-phosphate aminotransferase (hexose (EC 2.6.1.16), no gene assigned.